One subsystem of Path2Models BMID000000140363, a genome-scale metabolic model of Lactobacillus sakei subsp. sakei (strain 23K): 1 reaction and 1 gene.
The model assigns no subsystems; reactions are grouped by the KEGG pathway of their KEGG reaction, so a group may be only a fragment of its pathway. Arrows are two-way because the pipeline did not curate directions.

1. delta2-isopentenyl-diphosphate:tRNA isopentenyltransferase, EC 2.5.1.75, 2.5.1.8
   Dimethylallyl diphosphate + polynucleotide ⇌ diphosphate(3-) + tRNA containing 6-isopentenyladenosine  (intracellular)
   Genes: LSA1326
   KEGG R01122

Subsystem: Zeatin biosynthesis